A KEGG organism pathway
Organism: Pseudolactococcus raffinolactis (Prokaryotes > Bacteria > Bacilli > Pseudolactococcus)
Genes are placed on KEGG's reference pathway by orthology. The organism may not use every step.

## Reaction sequence 1
1) UMP <=> UDP. ATP + UMP <=> ADP + UDP (R00158, EC 2.7.4.22). Catalysed by uridylate kinase: CMV25_03250.
2) UDP <=> UTP. ATP + UDP <=> ADP + UTP (R00156, EC 2.7.4.6). Catalysed by nucleoside-diphosphate kinase: CMV25_00110.
3) UTP => CTP. ATP + UTP + Ammonia <=> ADP + Orthophosphate + CTP (R00571, EC 6.3.4.2). Catalysed by CTP synthase: CMV25_01955. Alternatively: ATP + UTP + L-Glutamine + H2O <=> ADP + Orthophosphate + CTP + L-Glutamate (R00573, EC 6.3.4.2). Catalysed by CTP synthase: CMV25_01955.
4) CTP <=> CDP. ATP + CDP <=> ADP + CTP (R00570, EC 2.7.4.6). Catalysed by nucleoside-diphosphate kinase: CMV25_00110.

## Reaction sequence 2
1) L-Aspartate => Iminoaspartate. L-Aspartate + Oxygen <=> Iminoaspartate + Hydrogen peroxide (R00481, EC 1.4.3.16). Catalysed by L-aspartate oxidase: nadB (CMV25_00165).
2) Iminoaspartate => Quinolinate. Quinolinate + 2 H2O + Orthophosphate <=> Iminoaspartate + Glycerone phosphate (R04292, EC 2.5.1.72). Catalysed by quinolinate synthase: CMV25_00155.
3) Quinolinate => Nicotinate D-ribonucleotide. Nicotinate D-ribonucleotide + Diphosphate + CO2 <=> Quinolinate + 5-Phospho-alpha-D-ribose 1-diphosphate (R03348, EC 2.4.2.19). Catalysed by nicotinate-nucleotide pyrophosphorylase (carboxylating): CMV25_00160.
4) Nicotinate D-ribonucleotide => Deamino-NAD+. ATP + Nicotinate D-ribonucleotide <=> Diphosphate + Deamino-NAD+ (R03005, EC 2.7.7.18). Catalysed by nicotinate-nucleotide adenylyltransferase: nadD (CMV25_03750), CMV25_04680.
5) Deamino-NAD+ => NAD+. ATP + Deamino-NAD+ + Ammonia <=> AMP + Diphosphate + NAD+ (R00189, EC 6.3.1.5). Catalysed by NAD+ synthase: CMV25_03755.

## Reaction sequence 3
1) Pantothenate => D-4'-Phosphopantothenate. ATP + Pantothenate <=> ADP + D-4'-Phosphopantothenate (R03018, EC 2.7.1.33). Catalysed by type I pantothenate kinase: CMV25_09680.
2) D-4'-Phosphopantothenate => (R)-4'-Phosphopantothenoyl-L-cysteine. CTP + D-4'-Phosphopantothenate + L-Cysteine <=> CMP + Diphosphate + (R)-4'-Phosphopantothenoyl-L-cysteine (R04231, EC 6.3.2.5). Catalysed by phosphopantothenate---cysteine ligase (CTP): CMV25_02190.
3) (R)-4'-Phosphopantothenoyl-L-cysteine => Pantetheine 4'-phosphate. (R)-4'-Phosphopantothenoyl-L-cysteine <=> Pantetheine 4'-phosphate + CO2 (R03269, EC 4.1.1.36). Catalysed by phosphopantothenoylcysteine decarboxylase: coaC (CMV25_02195).
4) Pantetheine 4'-phosphate => Dephospho-CoA. ATP + Pantetheine 4'-phosphate <=> Diphosphate + Dephospho-CoA (R03035, EC 2.7.7.3). Catalysed by pantetheine-phosphate adenylyltransferase: CMV25_05990.
5) Dephospho-CoA => CoA. ATP + Dephospho-CoA <=> ADP + CoA (R00130, EC 2.7.1.24). Catalysed by dephospho-CoA kinase: CMV25_02690.

## Reaction sequence 4
1) IMP => N6-(1,2-Dicarboxyethyl)-AMP. GTP + IMP + L-Aspartate <=> GDP + Orthophosphate + N6-(1,2-Dicarboxyethyl)-AMP (R01135, EC 6.3.4.4). Catalysed by adenylosuccinate synthase: CMV25_06270.
2) N6-(1,2-Dicarboxyethyl)-AMP => AMP. N6-(1,2-Dicarboxyethyl)-AMP <=> Fumarate + AMP (R01083, EC 4.3.2.2). Catalysed by adenylosuccinate lyase: CMV25_00420.
3) AMP => ADP. ATP + AMP <=> 2 ADP (R00127, EC 2.7.4.3). Catalysed by adenylate kinase: CMV25_04140.
4) ADP => ATP. ATP + NDP <=> ADP + Nucleoside triphosphate (R00331, EC 2.7.4.6). Catalysed by nucleoside-diphosphate kinase: CMV25_00110.

## Reaction sequence 5
1) Tetrahydrofolate => 5,10-Methylenetetrahydrofolate. 5,10-Methylenetetrahydrofolate + Glycine + H2O <=> Tetrahydrofolate + L-Serine (R00945, EC 2.1.2.1). Catalysed by glycine hydroxymethyltransferase: glyA (CMV25_02050).
2) 5,10-Methylenetetrahydrofolate <=> 5,10-Methenyltetrahydrofolate. 5,10-Methylenetetrahydrofolate + NADP+ <=> 5,10-Methenyltetrahydrofolate + NADPH (R01220, EC 1.5.1.5). Catalysed by methylenetetrahydrofolate dehydrogenase (NADP+) / methenyltetrahydrofolate cyclohydrolase: CMV25_01250.
3) 5,10-Methenyltetrahydrofolate <=> 10-Formyltetrahydrofolate. 5,10-Methenyltetrahydrofolate + H2O <=> 10-Formyltetrahydrofolate + H+ (R01655, EC 3.5.4.9). Catalysed by methylenetetrahydrofolate dehydrogenase (NADP+) / methenyltetrahydrofolate cyclohydrolase: CMV25_01250.
4) 10-Formyltetrahydrofolate => Tetrahydrofolate. Tetrahydrofolate + Formate + ATP <=> ADP + Orthophosphate + 10-Formyltetrahydrofolate (R00943, EC 6.3.4.3). Catalysed by formate--tetrahydrofolate ligase: CMV25_01890.

## Reaction sequence 6
1) L-Glutamine => Carbamoyl phosphate. 2 ATP + L-Glutamine + HCO3- + H2O <=> 2 ADP + Orthophosphate + L-Glutamate + Carbamoyl phosphate (R00575, EC 6.3.5.5). Catalysed by carbamoyl-phosphate synthase large subunit: CMV25_09280; carbamoyl-phosphate synthase small subunit: CMV25_09275.
2) Carbamoyl phosphate => N-Carbamoyl-L-aspartate. Carbamoyl phosphate + L-Aspartate <=> Orthophosphate + N-Carbamoyl-L-aspartate (R01397, EC 2.1.3.2). Catalysed by aspartate carbamoyltransferase catalytic subunit: CMV25_09270.
3) N-Carbamoyl-L-aspartate => (S)-Dihydroorotate. (S)-Dihydroorotate + H2O <=> N-Carbamoyl-L-aspartate (R01993, EC 3.5.2.3). Catalysed by dihydroorotase: CMV25_07835, CMV25_09385.
4) (S)-Dihydroorotate => Orotate. (S)-Dihydroorotate + Fumarate <=> Orotate + Succinate (R01867, EC 1.3.98.1). Catalysed by dihydroorotate dehydrogenase (fumarate): CMV25_01670. Alternatively: (S)-Dihydroorotate + NAD+ <=> Orotate + H+ + NADH (R01869, EC 1.3.1.14). Catalysed by dihydroorotate dehydrogenase electron transfer subunit: CMV25_09290; dihydroorotate dehydrogenase (NAD+) catalytic subunit: CMV25_09295.
5) Orotate + 5-Phospho-alpha-D-ribose 1-diphosphate => Orotidine 5'-phosphate. Orotidine 5'-phosphate + Diphosphate <=> Orotate + 5-Phospho-alpha-D-ribose 1-diphosphate (R01870, EC 2.4.2.10). Catalysed by orotate phosphoribosyltransferase: CMV25_09380.
6) Orotidine 5'-phosphate => UMP. Orotidine 5'-phosphate <=> UMP + CO2 (R00965, EC 4.1.1.23). Catalysed by orotidine-5'-phosphate decarboxylase: CMV25_09300.

## Reaction sequence 7 (genes listed for only part of it)
1) Malonyl-[acyl-carrier protein] => Malonyl-[acp] methyl ester. Reaction R09543. No gene is listed for this step.
2) Malonyl-[acp] methyl ester => 3-Ketoglutaryl-[acp] methyl ester. Malonyl-[acp] methyl ester + Malonyl-[acyl-carrier protein] <=> 3-Ketoglutaryl-[acp] methyl ester + CO2 + Acyl-carrier protein (R10115, EC 2.3.1.179). Catalysed by 3-oxoacyl-[acyl-carrier-protein] synthase II: fabF (CMV25_01630).
3) 3-Ketoglutaryl-[acp] methyl ester => 3-Hydroxyglutaryl-[acp] methyl ester. 3-Ketoglutaryl-[acp] methyl ester + NADPH + H+ <=> 3-Hydroxyglutaryl-[acp] methyl ester + NADP+ (R10116, EC 1.1.1.100). Catalysed by 3-oxoacyl-[acyl-carrier protein] reductase: fabG (CMV25_01635), CMV25_03830, CMV25_09660.
4) 3-Hydroxyglutaryl-[acp] methyl ester => Enoylglutaryl-[acp] methyl ester. 3-Hydroxyglutaryl-[acp] methyl ester <=> Enoylglutaryl-[acp] methyl ester + H2O (R10117, EC 4.2.1.59). Catalysed by 3-hydroxyacyl-[acyl-carrier-protein] dehydratase: fabZ (CMV25_01620).
5) Enoylglutaryl-[acp] methyl ester => Glutaryl-[acp] methyl ester. Reaction R10118. No gene is listed for this step.
6) Glutaryl-[acp] methyl ester => 3-Ketopimeloyl-[acp] methyl ester. Glutaryl-[acp] methyl ester + Malonyl-[acyl-carrier protein] <=> 3-Ketopimeloyl-[acp] methyl ester + CO2 + Acyl-carrier protein (R10119, EC 2.3.1.179). Catalysed by 3-oxoacyl-[acyl-carrier-protein] synthase II: fabF.
7) 3-Ketopimeloyl-[acp] methyl ester => 3-Hydroxypimeloyl-[acp] methyl ester. 3-Ketopimeloyl-[acp] methyl ester + NADPH + H+ <=> 3-Hydroxypimeloyl-[acp] methyl ester + NADP+ (R10120, EC 1.1.1.100). Catalysed by 3-oxoacyl-[acyl-carrier protein] reductase: fabG, CMV25_03830, CMV25_09660.
8) 3-Hydroxypimeloyl-[acp] methyl ester => Enoylpimeloyl-[acp] methyl ester. 3-Hydroxypimeloyl-[acp] methyl ester <=> Enoylpimeloyl-[acp] methyl ester + H2O (R10121, EC 4.2.1.59). Catalysed by 3-hydroxyacyl-[acyl-carrier-protein] dehydratase: fabZ.
9) Enoylpimeloyl-[acp] methyl ester => Pimeloyl-[acyl-carrier protein] methyl ester. Reaction R10122. No gene is listed for this step.
10) Pimeloyl-[acyl-carrier protein] methyl ester => Pimeloyl-[acyl-carrier protein]. Reaction R09725. No gene is listed for this step.

## Further reactions
L-Glutamate => L-Glutamyl-tRNA(Glu). tRNA(Glu) + L-Glutamate + ATP <=> L-Glutamyl-tRNA(Glu) + Diphosphate + AMP (R05578, EC 6.1.1.24). Catalysed by nondiscriminating glutamyl-tRNA synthetase: CMV25_03325.
5-Amino-6-(5'-phospho-D-ribitylamino)uracil => 5-Amino-6-(1-D-ribitylamino)uracil. 5-Amino-6-(5'-phospho-D-ribitylamino)uracil + H2O <=> 5-Amino-6-(1-D-ribitylamino)uracil + Orthophosphate (R07280, EC 3.1.3.104). Catalysed by 5-amino-6-(5-phospho-D-ribitylamino)uracil phosphatase: CMV25_00650.
Riboflavin => FMN. ATP + Riboflavin <=> ADP + FMN (R00549, EC 2.7.1.26). Catalysed by riboflavin kinase / FMN adenylyltransferase: CMV25_10865.
FMN => FAD. ATP + FMN <=> Diphosphate + FAD (R00161, EC 2.7.7.2). Catalysed by riboflavin kinase / FMN adenylyltransferase: CMV25_10865.
Adenylyl-[sulfur-carrier protein] => Thiocarboxy-[sulfur-carrier protein]. [Enzyme]-S-sulfanylcysteine + Adenylyl-[sulfur-carrier protein] + Reduced acceptor <=> AMP + Thiocarboxy-[sulfur-carrier protein] + [Enzyme]-cysteine + Acceptor (R07461, EC 2.8.1.4). Catalysed by tRNA uracil 4-sulfurtransferase: CMV25_06350.
1,4-Dihydroxy-2-naphthoate + all-trans-Polyprenyl diphosphate => Demethylmenaquinol. all-trans-Polyprenyl diphosphate + 1,4-Dihydroxy-2-naphthoate <=> Demethylmenaquinol + Diphosphate + CO2 (R10757, EC 2.5.1.74). Catalysed by 1,4-dihydroxy-2-naphthoate polyprenyltransferase: CMV25_05700.
D-Fructose 6-phosphate => D-Mannose 6-phosphate. D-Mannose 6-phosphate <=> D-Fructose 6-phosphate (R00772, EC 5.3.1.8). Catalysed by mannose-6-phosphate isomerase: manA (CMV25_07480).
7,8-Dihydroneopterin => 6-(Hydroxymethyl)-7,8-dihydropterin. 7,8-Dihydroneopterin <=> Glycolaldehyde + 6-(Hydroxymethyl)-7,8-dihydropterin (R03504, EC 4.1.2.25). Catalysed by 7,8-dihydroneopterin aldolase/epimerase/oxygenase: folB (CMV25_03855).
6-(Hydroxymethyl)-7,8-dihydropterin => Dihydropteroate. 6-(Hydroxymethyl)-7,8-dihydropterin + 4-Aminobenzoate <=> Dihydropteroate + H2O (R03066, EC 2.5.1.15). Catalysed by dihydropteroate synthase: folP (CMV25_03840).
6-Hydroxymethyl-7,8-dihydropterin diphosphate => Dihydropteroate. 6-Hydroxymethyl-7,8-dihydropterin diphosphate + 4-Aminobenzoate <=> Diphosphate + Dihydropteroate (R03067, EC 2.5.1.15). Catalysed by dihydropteroate synthase: folP.
Dihydropteroate => Dihydrofolate. ATP + Dihydropteroate + L-Glutamate <=> ADP + Orthophosphate + Dihydrofolate (R02237, EC 6.3.2.12, 6.3.2.17). Catalysed by dihydrofolate synthase / folylpolyglutamate synthase: CMV25_09900.
Dihydrofolate <=> Tetrahydrofolate. Tetrahydrofolate + NAD+ <=> Dihydrofolate + NADH + H+ (R00936, EC 1.5.1.3). Catalysed by dihydrofolate reductase: CMV25_10485.
Dihydrofolate <=> Tetrahydrofolate. Tetrahydrofolate + NADP+ <=> Dihydrofolate + NADPH + H+ (R00939, EC 1.5.1.3). Catalysed by dihydrofolate reductase: CMV25_10485.
D-Glucose 1-phosphate => UDP-glucose. UTP + D-Glucose 1-phosphate <=> Diphosphate + UDP-glucose (R00289, EC 2.7.7.9). Catalysed by UTP--glucose-1-phosphate uridylyltransferase: galU (CMV25_10530).
UDP-glucose => UDP-glucuronate. UDP-glucose + H2O + 2 NAD+ <=> UDP-glucuronate + 2 NADH + 2 H+ (R00286, EC 1.1.1.22). Catalysed by UDPglucose 6-dehydrogenase: CMV25_00755.
2-Oxo-3-hydroxy-4-phosphobutanoate <=> O-Phospho-4-hydroxy-L-threonine. O-Phospho-4-hydroxy-L-threonine + 2-Oxoglutarate <=> 2-Oxo-3-hydroxy-4-phosphobutanoate + L-Glutamate (R05085, EC 2.6.1.52). Catalysed by phosphoserine aminotransferase: CMV25_08640.
Thiamine => Thiamin diphosphate. ATP + Thiamine <=> AMP + Thiamin diphosphate (R00619, EC 2.7.6.2). Catalysed by thiamine pyrophosphokinase: CMV25_08770.
L-Valine <=> 3-Methyl-2-oxobutanoic acid. L-Valine + 2-Oxoglutarate <=> 3-Methyl-2-oxobutanoic acid + L-Glutamate (R01214, EC 2.6.1.42). Catalysed by branched-chain amino acid aminotransferase: CMV25_10175.
L-Glutamate => gamma-L-Glutamyl-L-cysteine. ATP + L-Glutamate + L-Cysteine <=> ADP + Orthophosphate + gamma-L-Glutamyl-L-cysteine (R00894, EC 6.3.2.2). Catalysed by glutamate---cysteine ligase: CMV25_04100.
Chorismate => 4-Amino-4-deoxychorismate. Chorismate + L-Glutamine <=> 4-Amino-4-deoxychorismate + L-Glutamate (R01716, EC 2.6.1.85). Catalysed by para-aminobenzoate synthetase / 4-amino-4-deoxychorismate lyase: pabB (CMV25_02035).
4-Amino-4-deoxychorismate => 4-Aminobenzoate. 4-Amino-4-deoxychorismate <=> 4-Aminobenzoate + Pyruvate (R05553, EC 4.1.3.38). Catalysed by para-aminobenzoate synthetase / 4-amino-4-deoxychorismate lyase: pabB.
GTP => 7,8-Dihydroneopterin 3'-triphosphate. GTP + H2O <=> 7,8-Dihydroneopterin 3'-triphosphate + Formate (R00424, EC 3.5.4.16). Catalysed by GTP cyclohydrolase IA: folE (CMV25_03845).
NAD+ => NADP+. ATP + NAD+ <=> ADP + NADP+ (R00104, EC 2.7.1.23). Catalysed by NAD+ kinase: CMV25_02515.
Dihydrofolate <=> Folate. Dihydrofolate + NAD+ <=> Folate + NADH + H+ (R02235, EC 1.5.1.3). Catalysed by dihydrofolate reductase: CMV25_10485.
Folate => Tetrahydrofolate. Tetrahydrofolate + 2 NAD+ <=> Folate + 2 NADH + 2 H+ (R00937, EC 1.5.1.3). Catalysed by dihydrofolate reductase: CMV25_10485.
Tetrahydrofolate <=> THF-L-glutamate. ATP + Tetrahydrofolate + L-Glutamate <=> ADP + Orthophosphate + THF-L-glutamate (R00942, EC 6.3.2.17). Catalysed by dihydrofolate synthase / folylpolyglutamate synthase: CMV25_09900.
Folate => Tetrahydrofolate. Tetrahydrofolate + 2 NADP+ <=> Folate + 2 NADPH + 2 H+ (R00940, EC 1.5.1.3). Catalysed by dihydrofolate reductase: CMV25_10485.
Dihydrofolate <=> Folate. Dihydrofolate + NADP+ <=> Folate + NADPH + H+ (R02236, EC 1.5.1.3). Catalysed by dihydrofolate reductase: CMV25_10485.
Enzyme N6-(dihydrolipoyl)lysine <=> Enzyme N6-(lipoyl)lysine. Enzyme N6-(dihydrolipoyl)lysine + NAD+ <=> Enzyme N6-(lipoyl)lysine + NADH + H+ (R07618, EC 1.8.1.4). Catalysed by dihydrolipoyl dehydrogenase: lpdA (CMV25_01675).
Pyridoxal <=> Pyridoxal phosphate. ATP + Pyridoxal <=> ADP + Pyridoxal phosphate (R00174, EC 2.7.1.35). Catalysed by pyridoxine kinase: CMV25_01980, thiD (CMV25_08215).
L-Methionine => S-Adenosyl-L-methionine. Orthophosphate + Diphosphate + S-Adenosyl-L-methionine <=> ATP + L-Methionine + H2O (R00177, EC 2.5.1.6). Catalysed by S-adenosylmethionine synthetase: CMV25_03175.
Nicotinate => Nicotinate D-ribonucleotide. Nicotinate D-ribonucleotide + Diphosphate + ADP + Orthophosphate <=> Nicotinate + 5-Phospho-alpha-D-ribose 1-diphosphate + ATP + H2O + H+ (R01724, EC 6.3.4.21). Catalysed by nicotinate phosphoribosyltransferase: CMV25_03760.
Pyridoxine <=> Pyridoxine phosphate. ATP + Pyridoxine <=> ADP + Pyridoxine phosphate (R01909, EC 2.7.1.35). Catalysed by pyridoxine kinase: CMV25_01980, thiD.
L-Cysteine => [Enzyme]-S-sulfanylcysteine. [Enzyme]-cysteine + L-Cysteine <=> [Enzyme]-S-sulfanylcysteine + L-Alanine (R07460, EC 2.8.1.7). Catalysed by cysteine desulfurase: CMV25_06345, CMV25_08060.
Octanoic acid => [Lipoyl-carrier protein E2]-N6-octanoyl-L-lysine. ATP + Octanoic acid + Lipoyl-carrier protein E2 <=> [Lipoyl-carrier protein E2]-N6-octanoyl-L-lysine + AMP + Diphosphate (R12429, EC 6.3.1.20). Catalysed by lipoate---protein ligase: CMV25_01695.
7,8-Dihydrobiopterin => Tetrahydrobiopterin. Tetrahydrobiopterin + NADP+ <=> 7,8-Dihydrobiopterin + NADPH + H+ (R11765, EC 1.5.1.3). Catalysed by dihydrofolate reductase: CMV25_10485.
THF-polyglutamate <=> THF-polyglutamate. ATP + THF-polyglutamate(n) + L-Glutamate <=> ADP + Orthophosphate + THF-polyglutamate(n+1) (R04241, EC 6.3.2.17). Catalysed by dihydrofolate synthase / folylpolyglutamate synthase: CMV25_09900.

## Other genes on the map
folK (CMV25_03850): 2-amino-4-hydroxy-6-hydroxymethyldihydropteridine diphosphokinase [K00950; EC 2.7.6.3]

The pathway described above: Biosynthesis of cofactors - Pseudolactococcus raffinolactis
KEGG pathway lrn01240
Class: Pathway map

## Modules complete in this genome
Adenine ribonucleotide biosynthesis, IMP => ADP,ATP (M00049)
Pyrimidine ribonucleotide biosynthesis, UMP => UDP/UTP,CDP/CTP (M00052)
C1-unit interconversion, prokaryotes (M00140)
NAD biosynthesis, aspartate => quinolinate => NAD (M00115)
Coenzyme A biosynthesis, pantothenate => CoA (M00120)
